AGORA2 Actinomyces sp ICM47: Lysine metabolism
Organism: Actinomyces sp ICM47
5 reactions and 4 genes.

1. L-2-Amino-6-oxopimelate conversion to 2,3,4,5-Tetrahydrodipicolinate (spontaneous)
   L-2-Amino-6-oxopimelate → H2O + H+ + 2,3,4,5-Tetrahydrodipicolinate  (cytosol)

2. tetrahydrodipicolinate succinylase, EC 2.3.1.117
   H2O + Succinyl-CoA + 2,3,4,5-Tetrahydrodipicolinate → CoA + N-Succinyl-2-L-amino-6-oxoheptanedioate  (cytosol)
   Genes: HMPREF1136_RS04830

3. succinyl-diaminopimelate desuccinylase, EC 3.5.1.18
   H2O + N-Succinyl-LL-2,6-diaminoheptanedioate → LL-2,6-Diaminoheptanedioate + Succinate  (cytosol)
   Genes: HMPREF1136_RS03500

4. diaminopimelate epimerase, EC 5.1.1.7
   LL-2,6-Diaminoheptanedioate ⇌ meso-2,6-Diaminoheptanedioate  (cytosol)
   Genes: HMPREF1136_RS07290

5. diaminopimelate decarboxylase, EC 4.1.1.20
   meso-2,6-Diaminoheptanedioate + H+ → CO2 + L-lysine  (cytosol)
   Genes: HMPREF1136_RS01550

Genes: HMPREF1136_RS01550, HMPREF1136_RS07290, HMPREF1136_RS03500, HMPREF1136_RS04830